Model Exported from COBRA Toolbox (emilpaulitz/PCM): MetaCyc:reactive oxygen species degradation
Organism: an organism or community that the file does not name
3 reactions and 2 genes.

1. superoxide:superoxide oxidoreductase (R00275), EC 1.15.1.1
   2 H+, proton + 2 Superoxide <-> O2, oxygen + Hydrogen peroxide  (chloroplast)
   Genes: ATKyr_1_2G28870
   Rhea 20696, 20697; KEGG R00275; MetaNetX MNXR191196

2. glutathione:hydrogen-peroxide oxidoreductase (R00274), EC 1.11.1.9
   Hydrogen peroxide + 2 Glutathione -> 2 H2O, water + Glutathione disulfide  (chloroplast)
   Genes: At4g31870
   Rhea 16833, 16834; KEGG R00274; MetaNetX MNXR100446
   Note: Imported from aragem model, gpr from Uniprot

3. hydrogen-peroxide:hydrogen-peroxide oxidoreductase (R00009), EC 1.11.1.21, 1.11.1.6
   2 Hydrogen peroxide -> 2 H2O, water + O2, oxygen  (chloroplast)
   Rhea 20309, 20310; KEGG R00009; MetaNetX MNXR96455
   Note: Imported from aragem model, gpr from Uniprot

Genes: ATKyr_1_2G28870, At4g31870